One subsystem of iSM517 (mathomics/ecosystem), a genome-scale metabolic model of an organism or community that the file does not name: 5 reactions and 8 genes.
The model file names no subsystems; reactions are grouped by the subsystem or pathway that their identifiers have in BiGG, VMH, KEGG or MetaCyc, so a group may be only a fragment of its pathway.

- cut_3-Methyl-2-oxobutanoate + cut_Nicotinamide adenine dinucleotide + cut_Coenzyme A → cut_Isobutyryl-CoA + cut_Nicotinamide adenine dinucleotide - reduced + cut_CO2 in the cytosol. cut_2-oxoisovalerate dehydrogenase (acylating; 3-methyl-2-oxobutanoate) (EC 1.2.1.25), encoded by B471_RS0110900 and B471_RS0110920 and B471_RS0110905 and (B471_RS0110915 or B471_RS0110910).
- cut_4-Methyl-2-oxopentanoate + cut_Nicotinamide adenine dinucleotide + cut_Coenzyme A ⇌ cut_Isovaleryl-CoA + cut_Nicotinamide adenine dinucleotide - reduced + cut_CO2 in the cytosol. cut_2-oxoisovalerate dehydrogenase (acylating; 4-methyl-2-oxopentaoate) (EC 1.2.1, 1.2.1.25), encoded by B471_RS0110900 and B471_RS0110920 and B471_RS0110905 and (B471_RS0110915 or B471_RS0110910).
- cut_(S)-3-Methyl-2-oxopentanoate + cut_Nicotinamide adenine dinucleotide + cut_Coenzyme A → cut_2-Methylbutanoyl-CoA + cut_Nicotinamide adenine dinucleotide - reduced + cut_CO2 in the cytosol. cut_2-oxoisovalerate dehydrogenase (acylating; 3-methyl-2-oxopentanoate) (EC 1.2.1, 1.2.1.25), encoded by B471_RS0110900 and B471_RS0110920 and B471_RS0110905 and (B471_RS0110915 or B471_RS0110910).
- cut_2-Methyl-3-acetoacetyl-CoA + cut_Coenzyme A ⇌ cut_Acetyl-CoA + cut_Propanoyl-CoA in the cytosol. cut_MACCOAT (EC 2.3.1.16, 2.3.1.9), encoded by B471_RS0114760.
- cut_H2O + cut_Trans-2-Methylbut-2-enoyl-CoA ⇌ cut_(S)-3-Hydroxy-2-methylbutyryl-CoA in the cytosol. cut_ECOAH9ir (EC 4.2.1.17), encoded by B471_RS0110785 or B471_RS0115580.

Genes: B471_RS0110900, B471_RS0110920, B471_RS0110905, B471_RS0110915, B471_RS0110910, B471_RS0114760, B471_RS0110785, B471_RS0115580

Subsystem: Valine, leucine and isoleucine degradation